One subsystem of iECIAI39_1322 (pascalaldo/bigg_models_data), a genome-scale metabolic model of an organism or community that the file does not name: 14 reactions and 13 genes.
The model file names no subsystems; reactions are grouped by the subsystem or pathway that their identifiers have in BiGG, VMH, KEGG or MetaCyc, so a group may be only a fragment of its pathway.

1. S-adenosylhomocysteine nucleosidase, EC 3.2.2.9
   S-Adenosyl-L-homocysteine + H2O => Adenine + S-Ribosyl-L-homocysteine  (cytosol)
   Genes: ECIAI39_0163

2. S-ribosylhomocysteine cleavage enzyme, EC 4.4.1.21
   S-Ribosyl-L-homocysteine => 4,5-dihydroxy-2,3-pentanedione + L-Homocysteine  (cytosol)
   Genes: ECIAI39_2877

3. 4,5-dihydroxy-2,3-pentanedione cyclization (spontaneous)
   4,5-dihydroxy-2,3-pentanedione => (2R,4S)-2-methyl-2,4-dihydroxydihydrofuran-3-one  (cytosol)
   Genes: none (spontaneous)

4. (2R,4S)-2-methyl-2,3,3,4-tetrahydroxytetrahydrofuran synthesis (spontaneous)
   H2O + (2R,4S)-2-methyl-2,4-dihydroxydihydrofuran-3-one => (2R,4S)-2-methyl-2,3,3,4-tetrahydroxytetrahydrofuran  (cytosol)
   Genes: none (spontaneous)

5. 4 5 dihydroxy 2 3 pentanedione cyclization spontaneous
   4,5-dihydroxy-2,3-pentanedione => H2O + 4-hydroxy-5-methyl-3-2H-furanone  (cytosol)
   Genes: none (spontaneous)

6. methionine synthase, EC 2.1.1.13
   5-Methyltetrahydrofolate + L-Homocysteine => H+ + L-Methionine + 5,6,7,8-Tetrahydrofolate  (cytosol)
   Genes: ECIAI39_4406 or ECIAI39_3180

7. methionine adenosyltransferase, EC 2.5.1.6
   ATP + H2O + L-Methionine => S-Adenosyl-L-methionine + Phosphate + Diphosphate  (cytosol)
   Genes: ECIAI39_3360

8. methionine oxidation (spontaneous)
   Hydrogen peroxide + L-Methionine => H2O + L-Methionine Sulfoxide  (cytosol)
   Genes: none (spontaneous)

9. L-methionine-S-oxide reductase, EC 1.8.4.13, 1.8.4.14
   L-Methionine Sulfoxide + Reduced thioredoxin => H2O + L-Methionine + Oxidized thioredoxin  (cytosol)
   Genes: (ECIAI39_4690 and ECIAI39_2790) or (ECIAI39_4690 and ECIAI39_3006)

10. methionine oxidation 2 (spontaneous)
   Hydrogen peroxide + L-Methionine => H2O + L-methionine-R-sulfoxide  (cytosol)
   Genes: none (spontaneous)

11. L-methionine-R-sulfoxide reductase, EC 1.8.4.14
   L-methionine-R-sulfoxide + Reduced thioredoxin => H2O + L-Methionine + Oxidized thioredoxin  (cytosol)
   Genes: (ECIAI39_1275 and ECIAI39_2790) or (ECIAI39_1275 and ECIAI39_3006)

12. homoserine O-succinyltransferase, EC 2.3.1.46
   L-Homoserine + Succinyl-CoA => CoA + O-Succinyl-L-homoserine  (cytosol)
   Genes: ECIAI39_4399

13. O-succinylhomoserine lyase (L-cysteine), EC 2.5.1.48
   L-Cysteine + O-Succinyl-L-homoserine => L-Cystathionine + H+ + Succinate  (cytosol)
   Genes: ECIAI39_3055

14. cystathionine b-lyase, EC 4.4.1.8
   L-Cystathionine + H2O => L-Homocysteine + Ammonium + Pyruvate  (cytosol)
   Genes: ECIAI39_1435 or ECIAI39_3502

Genes: ECIAI39_0163, ECIAI39_1435, ECIAI39_3502, ECIAI39_4399, ECIAI39_3360, ECIAI39_4406, ECIAI39_3180, ECIAI39_4690, ECIAI39_2790, ECIAI39_3006, ECIAI39_1275, ECIAI39_2877, ECIAI39_3055

Subsystem: Methionine Metabolism